Pathway: Biosynthesis of cofactors - Corallococcus exiguus (part 1 of 2)
KEGG pathway cexi01240
Organism: Corallococcus exiguus (Prokaryotes > Bacteria > Myxococcota > Corallococcus)
Projected from a reference pathway through KEGG orthologs, so not all of it need apply to this organism.
Class: Pathway map

Pyrimidine ribonucleotide biosynthesis, UMP => UDP/UTP,CDP/CTP (module M00052, complete in this genome)
Step 1: UMP <=> UDP. ATP + UMP <=> ADP + UDP (R00158, EC 2.7.4.22). Catalysed by uridylate kinase: pyrH (ACN6A2_05925).
Step 2: UDP <=> UTP. ATP + UDP <=> ADP + UTP (R00156, EC 2.7.4.6). Catalysed by nucleoside-diphosphate kinase: ndk (ACN6A2_39995).
Step 3: UTP => CTP. ATP + UTP + Ammonia <=> ADP + Orthophosphate + CTP (R00571, EC 6.3.4.2). Catalysed by CTP synthase: ACN6A2_12010. Alternatively: ATP + UTP + L-Glutamine + H2O <=> ADP + Orthophosphate + CTP + L-Glutamate (R00573, EC 6.3.4.2). Catalysed by CTP synthase: ACN6A2_12010.
Step 4: CTP <=> CDP. ATP + CDP <=> ADP + CTP (R00570, EC 2.7.4.6). Catalysed by nucleoside-diphosphate kinase: ndk.

NAD biosynthesis, aspartate => quinolinate => NAD (module M00115, complete in this genome)
Step 1: L-Aspartate => Iminoaspartate. L-Aspartate + Oxygen <=> Iminoaspartate + Hydrogen peroxide (R00481, EC 1.4.3.16). Catalysed by L-aspartate oxidase: nadB (ACN6A2_41715).
Step 2: Iminoaspartate => Quinolinate. Quinolinate + 2 H2O + Orthophosphate <=> Iminoaspartate + Glycerone phosphate (R04292, EC 2.5.1.72). Catalysed by quinolinate synthase: nadA (ACN6A2_31320).
Step 3: Quinolinate => Nicotinate D-ribonucleotide. Nicotinate D-ribonucleotide + Diphosphate + CO2 <=> Quinolinate + 5-Phospho-alpha-D-ribose 1-diphosphate (R03348, EC 2.4.2.19). Catalysed by nicotinate-nucleotide pyrophosphorylase (carboxylating): nadC (ACN6A2_42125).
Step 4: Nicotinate D-ribonucleotide => Deamino-NAD+. ATP + Nicotinate D-ribonucleotide <=> Diphosphate + Deamino-NAD+ (R03005, EC 2.7.7.18). Catalysed by nicotinate-nucleotide adenylyltransferase: nadD (ACN6A2_36560).
Step 5: Deamino-NAD+ => NAD+. ATP + Deamino-NAD+ + L-Glutamine + H2O <=> AMP + Diphosphate + NAD+ + L-Glutamate (R00257, EC 6.3.5.1). Catalysed by NAD+ synthase (glutamine-hydrolysing): nadE (ACN6A2_20970).

Pantothenate biosynthesis, valine/L-aspartate => pantothenate (module M00119, complete in this genome)
Step 1: L-Valine <=> 3-Methyl-2-oxobutanoic acid. L-Valine + 2-Oxoglutarate <=> 3-Methyl-2-oxobutanoic acid + L-Glutamate (R01214, EC 2.6.1.42). Catalysed by branched-chain amino acid aminotransferase: ACN6A2_33085.
Step 2: 3-Methyl-2-oxobutanoic acid => 2-Dehydropantoate. 5,10-Methylenetetrahydrofolate + 3-Methyl-2-oxobutanoic acid + H2O <=> Tetrahydrofolate + 2-Dehydropantoate (R01226, EC 2.1.2.11). Catalysed by 3-methyl-2-oxobutanoate hydroxymethyltransferase: panB (ACN6A2_28030).
Step 3: 2-Dehydropantoate => (R)-Pantoate. (R)-Pantoate + NADP+ <=> 2-Dehydropantoate + NADPH + H+ (R02472, EC 1.1.1.169). Catalysed by 2-dehydropantoate 2-reductase: ACN6A2_25215, ACN6A2_33940.
Step 4: New starting compound: L-Aspartate => beta-Alanine. L-Aspartate <=> beta-Alanine + CO2 (R00489, EC 4.1.1.11). Catalysed by aspartate 1-decarboxylase: panD (ACN6A2_21060).
Step 5: (R)-Pantoate + beta-Alanine => Pantothenate. ATP + (R)-Pantoate + beta-Alanine <=> AMP + Diphosphate + Pantothenate (R02473, EC 6.3.2.1). Catalysed by pantoate--beta-alanine ligase: panC (ACN6A2_28035).

Coenzyme A biosynthesis, pantothenate => CoA (module M00120, complete in this genome)
Step 1: Pantothenate => D-4'-Phosphopantothenate. ATP + Pantothenate <=> ADP + D-4'-Phosphopantothenate (R03018, EC 2.7.1.33). Catalysed by type I pantothenate kinase: coaA (ACN6A2_02845); type III pantothenate kinase: ACN6A2_36815.
Step 2: D-4'-Phosphopantothenate => (R)-4'-Phosphopantothenoyl-L-cysteine. CTP + D-4'-Phosphopantothenate + L-Cysteine <=> CMP + Diphosphate + (R)-4'-Phosphopantothenoyl-L-cysteine (R04231, EC 6.3.2.5). Catalysed by phosphopantothenoylcysteine decarboxylase / phosphopantothenate---cysteine ligase: coaBC (ACN6A2_35055).
Step 3: (R)-4'-Phosphopantothenoyl-L-cysteine => Pantetheine 4'-phosphate. (R)-4'-Phosphopantothenoyl-L-cysteine <=> Pantetheine 4'-phosphate + CO2 (R03269, EC 4.1.1.36). Catalysed by phosphopantothenoylcysteine decarboxylase / phosphopantothenate---cysteine ligase: coaBC.
Step 4: Pantetheine 4'-phosphate => Dephospho-CoA. ATP + Pantetheine 4'-phosphate <=> Diphosphate + Dephospho-CoA (R03035, EC 2.7.7.3). Catalysed by pantetheine-phosphate adenylyltransferase: coaD (ACN6A2_00545), coaD (ACN6A2_05985).
Step 5: Dephospho-CoA => CoA. ATP + Dephospho-CoA <=> ADP + CoA (R00130, EC 2.7.1.24). Catalysed by dephospho-CoA kinase: coaE (ACN6A2_33255).

Biotin biosynthesis, pimeloyl-ACP/CoA => biotin (module M00123, complete in this genome)
Step 1: Pimeloyl-[acyl-carrier protein] => 8-Amino-7-oxononanoate. Pimeloyl-[acyl-carrier protein] + L-Alanine <=> 8-Amino-7-oxononanoate + Acyl-carrier protein + CO2 (R10124, EC 2.3.1.47). Catalysed by 8-amino-7-oxononanoate synthase: ACN6A2_23840, ACN6A2_30110.
Step 2: New starting compound: Pimeloyl-CoA => 8-Amino-7-oxononanoate. Pimeloyl-CoA + L-Alanine <=> 8-Amino-7-oxononanoate + CoA + CO2 (R03210, EC 2.3.1.47). Catalysed by 8-amino-7-oxononanoate synthase: ACN6A2_23840, ACN6A2_30110.
Step 3: 8-Amino-7-oxononanoate => 7,8-Diaminononanoate. S-Adenosyl-L-methionine + 8-Amino-7-oxononanoate <=> S-Adenosyl-4-methylthio-2-oxobutanoate + 7,8-Diaminononanoate (R03231, EC 2.6.1.62). Catalysed by adenosylmethionine---8-amino-7-oxononanoate aminotransferase: bioA (ACN6A2_19615).
Step 4: 7,8-Diaminononanoate => Dethiobiotin. ATP + 7,8-Diaminononanoate + CO2 <=> ADP + Orthophosphate + Dethiobiotin (R03182, EC 6.3.3.3). Catalysed by dethiobiotin synthetase: bioD (ACN6A2_11355).
Step 5: Dethiobiotin => Biotin. Dethiobiotin + Sulfur donor + 2 S-Adenosyl-L-methionine + 2 e- + 2 H+ <=> Biotin + 2 L-Methionine + 2 5'-Deoxyadenosine (R01078, EC 2.8.1.6). Catalysed by biotin synthase: bioB (ACN6A2_11365).

Molybdenum cofactor biosynthesis, GTP => molybdenum cofactor (module M00880, complete in this genome)
Step 1: GTP => (8S)-3',8-Cyclo-7,8-dihydroguanosine 5'-triphosphate. GTP + S-Adenosyl-L-methionine + Reduced acceptor <=> (8S)-3',8-Cyclo-7,8-dihydroguanosine 5'-triphosphate + 5'-Deoxyadenosine + L-Methionine + Acceptor (R09394, EC 4.1.99.22). Catalysed by GTP 3',8-cyclase: moaA (ACN6A2_36220).
Step 2: (8S)-3',8-Cyclo-7,8-dihydroguanosine 5'-triphosphate => Precursor Z. (8S)-3',8-Cyclo-7,8-dihydroguanosine 5'-triphosphate + H2O <=> Precursor Z + Diphosphate (R11372, EC 4.6.1.17). Catalysed by cyclic pyranopterin monophosphate synthase: moaC (ACN6A2_07100).
Step 3: Precursor Z => Molybdopterin. Precursor Z + 2 Thiocarboxy-[sulfur-carrier protein] <=> Molybdopterin + 2 Sulfur-carrier protein (R09395, EC 2.8.1.12). Catalysed by MoaE-MoaD fusion protein: ACN6A2_30900.
Step 4: Molybdopterin => Adenylated molybdopterin. ATP + Molybdopterin <=> Diphosphate + Adenylated molybdopterin (R09726, EC 2.7.7.75). Catalysed by molybdopterin adenylyltransferase: ACN6A2_32135.
Step 5: Adenylated molybdopterin => Molybdoenzyme molybdenum cofactor. Adenylated molybdopterin + Molybdate <=> Molybdoenzyme molybdenum cofactor + AMP + H2O (R09735, EC 2.10.1.1). Catalysed by molybdopterin molybdotransferase: glp (ACN6A2_17900), glp (ACN6A2_36370).

Adenine ribonucleotide biosynthesis, IMP => ADP,ATP (module M00049, complete in this genome)
Step 1: IMP => N6-(1,2-Dicarboxyethyl)-AMP. GTP + IMP + L-Aspartate <=> GDP + Orthophosphate + N6-(1,2-Dicarboxyethyl)-AMP (R01135, EC 6.3.4.4). Catalysed by adenylosuccinate synthase: ACN6A2_31430.
Step 2: N6-(1,2-Dicarboxyethyl)-AMP => AMP. N6-(1,2-Dicarboxyethyl)-AMP <=> Fumarate + AMP (R01083, EC 4.3.2.2). Catalysed by adenylosuccinate lyase: purB (ACN6A2_28155).
Step 3: AMP => ADP. ATP + AMP <=> 2 ADP (R00127, EC 2.7.4.3). Catalysed by adenylate kinase: ACN6A2_01585.
Step 4: ADP => ATP. ATP + NDP <=> ADP + Nucleoside triphosphate (R00331, EC 2.7.4.6). Catalysed by nucleoside-diphosphate kinase: ndk.

C1-unit interconversion, prokaryotes (module M00140, complete in this genome)
Step 1: Tetrahydrofolate => 5,10-Methylenetetrahydrofolate. 5,10-Methylenetetrahydrofolate + Glycine + H2O <=> Tetrahydrofolate + L-Serine (R00945, EC 2.1.2.1). Catalysed by glycine hydroxymethyltransferase: glyA (ACN6A2_03545).
Step 2: 5,10-Methylenetetrahydrofolate <=> 5,10-Methenyltetrahydrofolate. 5,10-Methylenetetrahydrofolate + NADP+ <=> 5,10-Methenyltetrahydrofolate + NADPH (R01220, EC 1.5.1.5). Catalysed by methylenetetrahydrofolate dehydrogenase (NADP+) / methenyltetrahydrofolate cyclohydrolase: folD (ACN6A2_33345).
Step 3: 5,10-Methenyltetrahydrofolate <=> 10-Formyltetrahydrofolate. 5,10-Methenyltetrahydrofolate + H2O <=> 10-Formyltetrahydrofolate + H+ (R01655, EC 3.5.4.9). Catalysed by methylenetetrahydrofolate dehydrogenase (NADP+) / methenyltetrahydrofolate cyclohydrolase: folD.
Step 4: 10-Formyltetrahydrofolate => Tetrahydrofolate. Tetrahydrofolate + Formate + ATP <=> ADP + Orthophosphate + 10-Formyltetrahydrofolate (R00943, EC 6.3.4.3). Catalysed by formate--tetrahydrofolate ligase: ACN6A2_18840.

Lipoic acid biosynthesis, plants and bacteria, octanoyl-ACP => dihydrolipoyl-E2/H (module M00881, complete in this genome)
Step 1: Octanoyl-[acp] => [Lipoyl-carrier protein E2]-N6-octanoyl-L-lysine. Octanoyl-[acp] + Lipoyl-carrier protein E2 <=> [Lipoyl-carrier protein E2]-N6-octanoyl-L-lysine + Acyl-carrier protein (R12427, EC 2.3.1.181). Catalysed by lipoyl(octanoyl) transferase: lipB (ACN6A2_36355).
Step 2: [Lipoyl-carrier protein E2]-N6-octanoyl-L-lysine => Enzyme N6-(dihydrolipoyl)lysine. [Lipoyl-carrier protein E2]-N6-octanoyl-L-lysine + [Fe-S] cluster scaffold protein carrying a [4Fe-4S]2+ cluster + 2 S-Adenosyl-L-methionine + 2 Reduced [2Fe-2S] ferredoxin + 8 H+ <=> Enzyme N6-(dihydrolipoyl)lysine + [Fe-S] cluster scaffold protein + 2 Hydrogen sulfide + 4 Fe2+ + 2 L-Methionine + 2 5'-Deoxyadenosine + 2 Oxidized [2Fe-2S] ferredoxin (R12423, EC 2.8.1.8). Catalysed by lipoyl synthase: lipA (ACN6A2_36340).
Step 3: From the substrate of step 1: Octanoyl-[acp] => [Glycine cleavage system H]-N6-octanoyl-L-lysine. Octanoyl-[acp] + Glycine cleavage system H <=> [Glycine cleavage system H]-N6-octanoyl-L-lysine + Acyl-carrier protein (R12428, EC 2.3.1.181). Catalysed by lipoyl(octanoyl) transferase: lipB.
Step 4: [Glycine cleavage system H]-N6-octanoyl-L-lysine => Dihydrolipoylprotein. [Glycine cleavage system H]-N6-octanoyl-L-lysine + [Fe-S] cluster scaffold protein carrying a [4Fe-4S]2+ cluster + 2 S-Adenosyl-L-methionine + 2 Reduced [2Fe-2S] ferredoxin + 8 H+ <=> Dihydrolipoylprotein + [Fe-S] cluster scaffold protein + 2 Hydrogen sulfide + 4 Fe2+ + 2 L-Methionine + 2 5'-Deoxyadenosine + 2 Oxidized [2Fe-2S] ferredoxin (R12424, EC 2.8.1.8). Catalysed by lipoyl synthase: lipA.

Glutathione biosynthesis, glutamate => glutathione (module M00118, complete in this genome)
Step 1: L-Glutamate => gamma-L-Glutamyl-L-cysteine. ATP + L-Glutamate + L-Cysteine <=> ADP + Orthophosphate + gamma-L-Glutamyl-L-cysteine (R00894, EC 6.3.2.2). Catalysed by glutamate---cysteine ligase: ACN6A2_26555.
Step 2: gamma-L-Glutamyl-L-cysteine => Glutathione. ATP + gamma-L-Glutamyl-L-cysteine + Glycine <=> ADP + Orthophosphate + Glutathione (R00497, EC 6.3.2.3). Catalysed by glutathione synthase: gshB (ACN6A2_17385).

Heme biosynthesis, plants and bacteria, glutamate => heme (module M00121, partly present)
Step 1: L-Glutamate => L-Glutamyl-tRNA(Glu). tRNA(Glu) + L-Glutamate + ATP <=> L-Glutamyl-tRNA(Glu) + Diphosphate + AMP (R05578, EC 6.1.1.17). Catalysed by glutamyl-tRNA synthetase: gluQRS (ACN6A2_11300), gltX (ACN6A2_31730).
Step 2: L-Glutamyl-tRNA(Glu) => (S)-4-Amino-5-oxopentanoate. L-Glutamyl-tRNA(Glu) + NADPH + H+ <=> (S)-4-Amino-5-oxopentanoate + tRNA(Glu) + NADP+ (R04109, EC 1.2.1.70). Catalysed by glutamyl-tRNA reductase: hemA (ACN6A2_31615).
Step 3: (S)-4-Amino-5-oxopentanoate => 5-Aminolevulinate. 5-Aminolevulinate <=> (S)-4-Amino-5-oxopentanoate (R02272, EC 5.4.3.8). Catalysed by glutamate-1-semialdehyde 2,1-aminomutase: hemL (ACN6A2_20115).
Step 4: 5-Aminolevulinate => Porphobilinogen. 2 5-Aminolevulinate <=> Porphobilinogen + 2 H2O (R00036, EC 4.2.1.24). Catalysed by porphobilinogen synthase: hemB (ACN6A2_36940).
Step 5: Porphobilinogen => Hydroxymethylbilane. 4 Porphobilinogen + H2O <=> Hydroxymethylbilane + 4 Ammonia (R00084, EC 2.5.1.61). Catalysed by hydroxymethylbilane synthase: hemC (ACN6A2_31620).
Step 6: Hydroxymethylbilane => Uroporphyrinogen III. Reaction R03165. No gene is listed for this step.
Step 7: Uroporphyrinogen III => Coproporphyrinogen III. Uroporphyrinogen III <=> Coproporphyrinogen III + 4 CO2 (R03197, EC 4.1.1.37). Catalysed by uroporphyrinogen decarboxylase: hemE (ACN6A2_06065).
Step 8: Coproporphyrinogen III => Protoporphyrinogen IX. Coproporphyrinogen III + Oxygen <=> Protoporphyrinogen IX + 2 CO2 + 2 H2O (R03220, EC 1.3.3.3). Catalysed by coproporphyrinogen III oxidase: hemF (ACN6A2_21365). Alternatively: Coproporphyrinogen III + 2 S-Adenosyl-L-methionine <=> Protoporphyrinogen IX + 2 CO2 + 2 L-Methionine + 2 5'-Deoxyadenosine (R06895, EC 1.3.98.3). Catalysed by oxygen-independent coproporphyrinogen III oxidase: ACN6A2_38460.
Step 9: Protoporphyrinogen IX => Protoporphyrin. Protoporphyrinogen IX + 3 Oxygen <=> Protoporphyrin + 3 Hydrogen peroxide (R03222, EC 1.3.3.4). Catalysed by protoporphyrinogen/coproporphyrinogen III oxidase: hemG (ACN6A2_11255).
Step 10: Protoporphyrin => Heme. Protoporphyrin + Fe2+ <=> Heme + 2 H+ (R00310, EC 4.98.1.1). Catalysed by protoporphyrin/coproporphyrin ferrochelatase: hemH (ACN6A2_09445).

Riboflavin biosynthesis, plants and bacteria, GTP => riboflavin/FMN/FAD (module M00125, partly present)
Step 1: GTP => 2,5-Diamino-6-(5-phospho-D-ribosylamino)pyrimidin-4(3H)-one. GTP + 4 H2O <=> Formate + 2,5-Diamino-6-(5-phospho-D-ribosylamino)pyrimidin-4(3H)-one + 2 Orthophosphate (R00425, EC 3.5.4.25). Catalysed by 3,4-dihydroxy 2-butanone 4-phosphate synthase / GTP cyclohydrolase II: ribA (ACN6A2_36365), ribB (ACN6A2_41005).
Step 2: 2,5-Diamino-6-(5-phospho-D-ribosylamino)pyrimidin-4(3H)-one => 5-Amino-6-(5'-phosphoribosylamino)uracil. 2,5-Diamino-6-(5-phospho-D-ribosylamino)pyrimidin-4(3H)-one + H2O <=> 5-Amino-6-(5'-phosphoribosylamino)uracil + Ammonia (R03459, EC 3.5.4.26). Catalysed by diaminohydroxyphosphoribosylaminopyrimidine deaminase / 5-amino-6-(5-phosphoribosylamino)uracil reductase: ribD (ACN6A2_03535).
Step 3: 5-Amino-6-(5'-phosphoribosylamino)uracil => 5-Amino-6-(5'-phospho-D-ribitylamino)uracil. 5-Amino-6-(5'-phospho-D-ribitylamino)uracil + NADP+ <=> 5-Amino-6-(5'-phosphoribosylamino)uracil + NADPH + H+ (R03458, EC 1.1.1.193). Catalysed by diaminohydroxyphosphoribosylaminopyrimidine deaminase / 5-amino-6-(5-phosphoribosylamino)uracil reductase: ribD.
Step 4: 5-Amino-6-(5'-phospho-D-ribitylamino)uracil => 5-Amino-6-(1-D-ribitylamino)uracil. Reaction R07280. No gene is listed for this step.
Step 5: New starting compound: D-Ribulose 5-phosphate => L-3,4-Dihydroxybutan-2-one 4-phosphate. D-Ribulose 5-phosphate <=> L-3,4-Dihydroxybutan-2-one 4-phosphate + Formate (R07281, EC 4.1.99.12). Catalysed by 3,4-dihydroxy 2-butanone 4-phosphate synthase / GTP cyclohydrolase II: ribA, ribB.
Step 6: 5-Amino-6-(1-D-ribitylamino)uracil + L-3,4-Dihydroxybutan-2-one 4-phosphate => 6,7-Dimethyl-8-(D-ribityl)lumazine. 5-Amino-6-(1-D-ribitylamino)uracil + L-3,4-Dihydroxybutan-2-one 4-phosphate <=> 6,7-Dimethyl-8-(D-ribityl)lumazine + 2 H2O + Orthophosphate (R04457, EC 2.5.1.78). Catalysed by 6,7-dimethyl-8-ribityllumazine synthase: ribE (ACN6A2_03525).
Step 7: 6,7-Dimethyl-8-(D-ribityl)lumazine => Riboflavin. 2 6,7-Dimethyl-8-(D-ribityl)lumazine <=> Riboflavin + 5-Amino-6-(1-D-ribitylamino)uracil (R00066, EC 2.5.1.9). Catalysed by riboflavin synthase: ACN6A2_03530.
Step 8: Riboflavin => FMN. ATP + Riboflavin <=> ADP + FMN (R00549, EC 2.7.1.26). Catalysed by riboflavin kinase / FMN adenylyltransferase: ACN6A2_26760.
Step 9: FMN => FAD. ATP + FMN <=> Diphosphate + FAD (R00161, EC 2.7.7.2). Catalysed by riboflavin kinase / FMN adenylyltransferase: ACN6A2_26760.

Menaquinone biosynthesis, chorismate (+ polyprenyl-PP) => menaquinol (module M00116, partly present)
Step 1: Chorismate <=> Isochorismate (R01717, EC 5.4.4.2). Catalysed by menaquinone-specific isochorismate synthase: ACN6A2_40090.
Step 2: Isochorismate => 2-Succinyl-5-enolpyruvyl-6-hydroxy-3-cyclohexene-1-carboxylate. Isochorismate + 2-Oxoglutarate <=> 2-Succinyl-5-enolpyruvyl-6-hydroxy-3-cyclohexene-1-carboxylate + CO2 (R08165, EC 2.2.1.9). Catalysed by 2-succinyl-5-enolpyruvyl-6-hydroxy-3-cyclohexene-1-carboxylate synthase: menD (ACN6A2_40085).
Step 3: 2-Succinyl-5-enolpyruvyl-6-hydroxy-3-cyclohexene-1-carboxylate => (1R,6R)-6-Hydroxy-2-succinylcyclohexa-2,4-diene-1-carboxylate. 2-Succinyl-5-enolpyruvyl-6-hydroxy-3-cyclohexene-1-carboxylate <=> (1R,6R)-6-Hydroxy-2-succinylcyclohexa-2,4-diene-1-carboxylate + Pyruvate (R08166, EC 4.2.99.20). Catalysed by 2-succinyl-6-hydroxy-2,4-cyclohexadiene-1-carboxylate synthase: menH (ACN6A2_40080).
Step 4: (1R,6R)-6-Hydroxy-2-succinylcyclohexa-2,4-diene-1-carboxylate => 2-Succinylbenzoate. 2-Succinylbenzoate + H2O <=> (1R,6R)-6-Hydroxy-2-succinylcyclohexa-2,4-diene-1-carboxylate (R04031, EC 4.2.1.113). Catalysed by o-succinylbenzoate synthase: menC (ACN6A2_40070).
Step 5: 2-Succinylbenzoate => 2-Succinylbenzoyl-CoA. ATP + 2-Succinylbenzoate + CoA <=> AMP + Diphosphate + 2-Succinylbenzoyl-CoA (R04030, EC 6.2.1.26). Catalysed by o-succinylbenzoate---CoA ligase: menE (ACN6A2_40065).
Step 6: 2-Succinylbenzoyl-CoA => 1,4-Dihydroxy-2-naphthoyl-CoA. 2-Succinylbenzoyl-CoA <=> 1,4-Dihydroxy-2-naphthoyl-CoA + H2O (R07263, EC 4.1.3.36). Catalysed by naphthoate synthase: ACN6A2_03060.
Step 7: 1,4-Dihydroxy-2-naphthoyl-CoA => 1,4-Dihydroxy-2-naphthoate. Reaction R07262. No gene is listed for this step.
Step 8: 1,4-Dihydroxy-2-naphthoate + all-trans-Polyprenyl diphosphate => Demethylmenaquinol. all-trans-Polyprenyl diphosphate + 1,4-Dihydroxy-2-naphthoate <=> Demethylmenaquinol + Diphosphate + CO2 (R10757, EC 2.5.1.74). Catalysed by 1,4-dihydroxy-2-naphthoate polyprenyltransferase: ACN6A2_40075, menA (ACN6A2_41230).
Step 9: Demethylmenaquinol => Menaquinol. Demethylmenaquinol + S-Adenosyl-L-methionine <=> Menaquinol + S-Adenosyl-L-homocysteine (R09736, EC 2.1.1.163). Catalysed by demethylmenaquinone methyltransferase / 2-methoxy-6-polyprenyl-1,4-benzoquinol methylase: ubiE (ACN6A2_40100).

Heme biosynthesis, bacteria, glutamyl-tRNA => coproporphyrin III => heme (module M00926, partly present)
Step 1: L-Glutamyl-tRNA(Glu) => (S)-4-Amino-5-oxopentanoate. Reaction R04109 (hemA), as in step 2 of module M00121.
Step 2: (S)-4-Amino-5-oxopentanoate => 5-Aminolevulinate. Reaction R02272 (hemL), as in step 3 of module M00121.
Step 3: 5-Aminolevulinate => Porphobilinogen. Reaction R00036 (hemB), as in step 4 of module M00121.
Step 4: Porphobilinogen => Hydroxymethylbilane. Reaction R00084 (hemC), as in step 5 of module M00121.
Step 5: Hydroxymethylbilane => Uroporphyrinogen III. Reaction R03165. No gene is listed for this step.
Step 6: Uroporphyrinogen III => Coproporphyrinogen III. Reaction R03197 (hemE), as in step 7 of module M00121.
Step 7: Coproporphyrinogen III => Coproporphyrin III. Coproporphyrinogen III + 3 Oxygen <=> Coproporphyrin III + 3 Hydrogen peroxide (R04178, EC 1.3.3.15). Catalysed by protoporphyrinogen/coproporphyrinogen III oxidase: hemG.
Step 8: Coproporphyrin III => Fe-coproporphyrin III. Fe-coproporphyrin III + 2 H+ <=> Coproporphyrin III + Fe2+ (R11329, EC 4.99.1.9). Catalysed by protoporphyrin/coproporphyrin ferrochelatase: hemH.
Step 9: Fe-coproporphyrin III => Heme. Reaction R11522. No gene is listed for this step.

NAD biosynthesis, tryptophan => quinolinate => NAD (module M00912, partly present)
Step 1: L-Tryptophan => L-Formylkynurenine. L-Tryptophan + Oxygen <=> L-Formylkynurenine (R00678, EC 1.13.11.11). Catalysed by tryptophan 2,3-dioxygenase: ACN6A2_18095.
Step 2: L-Formylkynurenine => L-Kynurenine. Reaction R01959. No gene is listed for this step.
Step 3: L-Kynurenine => 3-Hydroxy-L-kynurenine. L-Kynurenine + Oxygen + NADPH + H+ <=> 3-Hydroxy-L-kynurenine + NADP+ + H2O (R01960, EC 1.14.13.9). Catalysed by kynurenine 3-monooxygenase: ACN6A2_12880.
Step 4: 3-Hydroxy-L-kynurenine => 3-Hydroxyanthranilate. 3-Hydroxy-L-kynurenine + H2O <=> 3-Hydroxyanthranilate + L-Alanine (R02668, EC 3.7.1.3). Catalysed by kynureninase: kynU (ACN6A2_12875).
